Base excision repair - Chlamydia psittaci WS/RT/E30
KEGG pathway cpst03410
Organism: Chlamydia psittaci WS/RT/E30 (Prokaryotes > Bacteria > Chlamydiota > Chlamydia)
Genes are placed on KEGG's reference pathway by orthology. The organism may not use every step.
Class: Genetic Information Processing > Replication and repair

## Genes
B601_1002: hhH-GPD superbase excision DNA repair family protein [K10773; EC 3.2.2.-, 4.2.99.18]
ung (B601_1061): uracil-DNA glycosylase [K03648; EC 3.2.2.27]
mutY (B601_0429): A/G-specific adenine glycosylase [K03575; EC 3.2.2.31]
B601_0267: DNA-3-methyladenine glycosylase family protein [K03652; EC 3.2.2.21]
B601_0015: apurinic endonuclease family protein [K01151; EC 3.1.21.2]
recJ (B601_0201): single-stranded-DNA-specific exonuclease RecJ [K07462; EC 3.1.-.-]
ligA (B601_0664): DNA ligase, NAD-dependent [K01972; EC 6.5.1.2]
